One subsystem of m9-EX_pyr_e:5.0-EX_ura_e:6.67Context_Model (extrevaro/e-merlin), a genome-scale metabolic model of Escherichia coli str. K-12 substr. MG1655: 8 reactions and 10 genes.
The model file names no subsystems; reactions are grouped by the subsystem or pathway that their identifiers have in BiGG, VMH, KEGG or MetaCyc, so a group may be only a fragment of its pathway.

reaction | equation | compartment | EC | gene rule | PMID
S-adenosylhomocysteine nucleosidase | S-Adenosyl-L-homocysteine + H2O => Adenine + S-Ribosyl-L-homocysteine | cytosol | 3.2.2.9 | mtn | -
S-ribosylhomocysteine cleavage enzyme | S-Ribosyl-L-homocysteine => 4,5-dihydroxy-2,3-pentanedione + L-Homocysteine | cytosol | 4.4.1.21 | luxS | -
4,5-dihydroxy-2,3-pentanedione cyclization (spontaneous) | 4,5-dihydroxy-2,3-pentanedione => (2R,4S)-2-methyl-2,4-dihydroxydihydrofuran-3-one | cytosol | - | none (spontaneous) | -
(2R,4S)-2-methyl-2,3,3,4-tetrahydroxytetrahydrofuran synthesis (spontaneous) | H2O + (2R,4S)-2-methyl-2,4-dihydroxydihydrofuran-3-one => (2R,4S)-2-methyl-2,3,3,4-tetrahydroxytetrahydrofuran | cytosol | - | none (spontaneous) | -
Methionine synthase | 5-Methyltetrahydrofolate + L-Homocysteine => H+ + L-Methionine + 5,6,7,8-Tetrahydrofolate | cytosol | 2.1.1.13 | metE or metH | -
Methionine adenosyltransferase | ATP C10H12N5O13P3 + H2O + L-Methionine => S-Adenosyl-L-methionine + Phosphate + Diphosphate | cytosol | 2.5.1.6 | metK | -
Cystathionine b-lyase | L-Cystathionine + H2O => L-Homocysteine + Ammonium + Pyruvate | cytosol | 4.4.1.8 | malY or metC | -
L-methionine-R-sulfoxide reductase | L-methionine-R-sulfoxide + Reduced thioredoxin => H2O + L-Methionine + Oxidized thioredoxin | cytosol | 1.8.4.14 | (msrB and trxC) or (msrB and trxA) | -

Subsystem: Methionine Metabolism